Exchange/demand reaction in an organism or community that the file does not name
Subsystem of Aliivibrio_sp_A10_bc56_testmultiplegenomes (TheMEMOLab/SalmonMicrobialGenomeAtlas_SMGA), a genome-scale metabolic model of an organism or community that the file does not name. It holds 115 reactions and 104 genes.

1. Demand for ATP, Cytosolic (DM_atp_c_)
   ATP + H2O → ADP + H+ + phosphate  (cytosol)

2. DNA replication (dreplication)
   → DNA replication  (cytosol)
   Genes: (Aliivibrio_sp._A10_bc56__testmultiplegenomes.RAST.CDS.440 or Aliivibrio_sp._A10_bc56__testmultiplegenomes.RAST.CDS.3699) or (Aliivibrio_sp._A10_bc56__testmultiplegenomes.RAST.CDS.451 and Aliivibrio_sp._A10_bc56__testmultiplegenomes.RAST.CDS.2296 and Aliivibrio_sp._A10_bc56__testmultiplegenomes.RAST.CDS.1081 and Aliivibrio_sp._A10_bc56__testmultiplegenomes.RAST.CDS.176 and (Aliivibrio_sp._A10_bc56__testmultiplegenomes.RAST.CDS.703 or Aliivibrio_sp._A10_bc56__testmultiplegenomes.RAST.CDS.4208) and Aliivibrio_sp._A10_bc56__testmultiplegenomes.RAST.CDS.1084 and Aliivibrio_sp._A10_bc56__testmultiplegenomes.RAST.CDS.1082 and Aliivibrio_sp._A10_bc56__testmultiplegenomes.RAST.CDS.1831 and Aliivibrio_sp._A10_bc56__testmultiplegenomes.RAST.CDS.223 and Aliivibrio_sp._A10_bc56__testmultiplegenomes.RAST.CDS.764 and (Aliivibrio_sp._A10_bc56__testmultiplegenomes.RAST.CDS.2138 or Aliivibrio_sp._A10_bc56__testmultiplegenomes.RAST.CDS.2137)) or Aliivibrio_sp._A10_bc56__testmultiplegenomes.RAST.CDS.116 or Aliivibrio_sp._A10_bc56__testmultiplegenomes.RAST.CDS.1559 or Aliivibrio_sp._A10_bc56__testmultiplegenomes.RAST.CDS.646 or Aliivibrio_sp._A10_bc56__testmultiplegenomes.RAST.CDS.741

3. Protein biosynthesis (pbiosynthesis)
   → Protein biosynthesis  (cytosol)
   Genes: (Aliivibrio_sp._A10_bc56__testmultiplegenomes.RAST.CDS.1293 and Aliivibrio_sp._A10_bc56__testmultiplegenomes.RAST.CDS.1187 and Aliivibrio_sp._A10_bc56__testmultiplegenomes.RAST.CDS.1077 and Aliivibrio_sp._A10_bc56__testmultiplegenomes.RAST.CDS.2308 and Aliivibrio_sp._A10_bc56__testmultiplegenomes.RAST.CDS.2307 and Aliivibrio_sp._A10_bc56__testmultiplegenomes.RAST.CDS.2327 and Aliivibrio_sp._A10_bc56__testmultiplegenomes.RAST.CDS.1306 and Aliivibrio_sp._A10_bc56__testmultiplegenomes.RAST.CDS.1551 and Aliivibrio_sp._A10_bc56__testmultiplegenomes.RAST.CDS.1305 and Aliivibrio_sp._A10_bc56__testmultiplegenomes.RAST.CDS.1297 and Aliivibrio_sp._A10_bc56__testmultiplegenomes.RAST.CDS.1292 and Aliivibrio_sp._A10_bc56__testmultiplegenomes.RAST.CDS.1300 and Aliivibrio_sp._A10_bc56__testmultiplegenomes.RAST.CDS.1527 and Aliivibrio_sp._A10_bc56__testmultiplegenomes.RAST.CDS.1319 and Aliivibrio_sp._A10_bc56__testmultiplegenomes.RAST.CDS.1429 and Aliivibrio_sp._A10_bc56__testmultiplegenomes.RAST.CDS.805 and Aliivibrio_sp._A10_bc56__testmultiplegenomes.RAST.CDS.1299 and Aliivibrio_sp._A10_bc56__testmultiplegenomes.RAST.CDS.803 and Aliivibrio_sp._A10_bc56__testmultiplegenomes.RAST.CDS.1303 and Aliivibrio_sp._A10_bc56__testmultiplegenomes.RAST.CDS.1317 and Aliivibrio_sp._A10_bc56__testmultiplegenomes.RAST.CDS.1302 and Aliivibrio_sp._A10_bc56__testmultiplegenomes.RAST.CDS.1994 and Aliivibrio_sp._A10_bc56__testmultiplegenomes.RAST.CDS.1308 and Aliivibrio_sp._A10_bc56__testmultiplegenomes.RAST.CDS.1530 and Aliivibrio_sp._A10_bc56__testmultiplegenomes.RAST.CDS.244 and Aliivibrio_sp._A10_bc56__testmultiplegenomes.RAST.CDS.233 and Aliivibrio_sp._A10_bc56__testmultiplegenomes.RAST.CDS.1617 and (Aliivibrio_sp._A10_bc56__testmultiplegenomes.RAST.CDS.763 or Aliivibrio_sp._A10_bc56__testmultiplegenomes.RAST.CDS.1747) and Aliivibrio_sp._A10_bc56__testmultiplegenomes.RAST.CDS.1289 and Aliivibrio_sp._A10_bc56__testmultiplegenomes.RAST.CDS.2038 and Aliivibrio_sp._A10_bc56__testmultiplegenomes.RAST.CDS.390 and (Aliivibrio_sp._A10_bc56__testmultiplegenomes.RAST.CDS.1314 or Aliivibrio_sp._A10_bc56__testmultiplegenomes.RAST.CDS.1748) and Aliivibrio_sp._A10_bc56__testmultiplegenomes.RAST.CDS.1040 and Aliivibrio_sp._A10_bc56__testmultiplegenomes.RAST.CDS.1188 and Aliivibrio_sp._A10_bc56__testmultiplegenomes.RAST.CDS.2326 and Aliivibrio_sp._A10_bc56__testmultiplegenomes.RAST.CDS.1294 and Aliivibrio_sp._A10_bc56__testmultiplegenomes.RAST.CDS.214 and Aliivibrio_sp._A10_bc56__testmultiplegenomes.RAST.CDS.1336 and Aliivibrio_sp._A10_bc56__testmultiplegenomes.RAST.CDS.802 and Aliivibrio_sp._A10_bc56__testmultiplegenomes.RAST.CDS.1296 and Aliivibrio_sp._A10_bc56__testmultiplegenomes.RAST.CDS.1917 and Aliivibrio_sp._A10_bc56__testmultiplegenomes.RAST.CDS.917 and Aliivibrio_sp._A10_bc56__testmultiplegenomes.RAST.CDS.1309 and Aliivibrio_sp._A10_bc56__testmultiplegenomes.RAST.CDS.1295 and Aliivibrio_sp._A10_bc56__testmultiplegenomes.RAST.CDS.777 and Aliivibrio_sp._A10_bc56__testmultiplegenomes.RAST.CDS.2257 and Aliivibrio_sp._A10_bc56__testmultiplegenomes.RAST.CDS.739 and Aliivibrio_sp._A10_bc56__testmultiplegenomes.RAST.CDS.1310 and Aliivibrio_sp._A10_bc56__testmultiplegenomes.RAST.CDS.1335 and Aliivibrio_sp._A10_bc56__testmultiplegenomes.RAST.CDS.86 and Aliivibrio_sp._A10_bc56__testmultiplegenomes.RAST.CDS.1430 and Aliivibrio_sp._A10_bc56__testmultiplegenomes.RAST.CDS.1307 and Aliivibrio_sp._A10_bc56__testmultiplegenomes.RAST.CDS.1312 and Aliivibrio_sp._A10_bc56__testmultiplegenomes.RAST.CDS.919 and Aliivibrio_sp._A10_bc56__testmultiplegenomes.RAST.CDS.1833 and Aliivibrio_sp._A10_bc56__testmultiplegenomes.RAST.CDS.1301 and Aliivibrio_sp._A10_bc56__testmultiplegenomes.RAST.CDS.1315 and Aliivibrio_sp._A10_bc56__testmultiplegenomes.RAST.CDS.1087 and Aliivibrio_sp._A10_bc56__testmultiplegenomes.RAST.CDS.1088 and Aliivibrio_sp._A10_bc56__testmultiplegenomes.RAST.CDS.647 and Aliivibrio_sp._A10_bc56__testmultiplegenomes.RAST.CDS.1316 and Aliivibrio_sp._A10_bc56__testmultiplegenomes.RAST.CDS.603 and Aliivibrio_sp._A10_bc56__testmultiplegenomes.RAST.CDS.1288 and Aliivibrio_sp._A10_bc56__testmultiplegenomes.RAST.CDS.1690 and Aliivibrio_sp._A10_bc56__testmultiplegenomes.RAST.CDS.1620 and Aliivibrio_sp._A10_bc56__testmultiplegenomes.RAST.CDS.1304 and Aliivibrio_sp._A10_bc56__testmultiplegenomes.RAST.CDS.1602 and Aliivibrio_sp._A10_bc56__testmultiplegenomes.RAST.CDS.1298 and Aliivibrio_sp._A10_bc56__testmultiplegenomes.RAST.CDS.466 and Aliivibrio_sp._A10_bc56__testmultiplegenomes.RAST.CDS.2305 and Aliivibrio_sp._A10_bc56__testmultiplegenomes.RAST.CDS.1311) or Aliivibrio_sp._A10_bc56__testmultiplegenomes.RAST.CDS.449 or Aliivibrio_sp._A10_bc56__testmultiplegenomes.RAST.CDS.1940 or Aliivibrio_sp._A10_bc56__testmultiplegenomes.RAST.CDS.920 or Aliivibrio_sp._A10_bc56__testmultiplegenomes.RAST.CDS.916

4. RNA transcription (rtranscription)
   → RNA transcription  (cytosol)
   Genes: (Aliivibrio_sp._A10_bc56__testmultiplegenomes.RAST.CDS.915 or Aliivibrio_sp._A10_bc56__testmultiplegenomes.RAST.CDS.914) and Aliivibrio_sp._A10_bc56__testmultiplegenomes.RAST.CDS.1547 and Aliivibrio_sp._A10_bc56__testmultiplegenomes.RAST.CDS.1076 and Aliivibrio_sp._A10_bc56__testmultiplegenomes.RAST.CDS.742 and Aliivibrio_sp._A10_bc56__testmultiplegenomes.RAST.CDS.192 and Aliivibrio_sp._A10_bc56__testmultiplegenomes.RAST.CDS.557 and Aliivibrio_sp._A10_bc56__testmultiplegenomes.RAST.CDS.1318 and (Aliivibrio_sp._A10_bc56__testmultiplegenomes.RAST.CDS.914 or Aliivibrio_sp._A10_bc56__testmultiplegenomes.RAST.CDS.915)

Boundary reactions, cytosol, leaves the system: 5-deoxyribose; KDO(2)-lipid IV(A) with laurate.

Boundary reactions, cytosol, both ways: 4,5-dihydroxy-2,3-pentanedione; Produced biomass.

Boundary reactions, extracellular space, both ways: 1,5-Diaminopentane; Acetate; Acetaldehyde; N-acetyl-D-glucosamine; Adenosylcobalamin; D-alanine; L-alanine; D-Alanyl-D-alanine; Arbutin; L-arginine; L-aspartate; Biotin; calcium(2+); Cob(I)alamin; Cadmium; cellobiose; L-cysteinylglycine; Choline; N,N-diacetylchitobiose; Chloride; Carbon dioxide; Co2+; cytosine; Cu2+; Deoxycytidine; Ethanol; Fe2+; Fe3+; Formate; D-Fructose; L-Fucose 1-phosphate; Fumarate; D-Glucose 6-phosphate; D-Galactose; galactitol; D-Glucosamine; glycolaldehyde; D-glucose; L-glutamate; glycine betaine; Glycerol; Glycerol 3-phosphate; Gly-Cys; proton; Water; Hexadecanoate (n-C16:0); Hg2+; L-histidine; Hypoxanthine; L-isoleucine; Indole; potassium; D-lactate; L-leucine; L-lysine; L-malate; Maltose; Maltohexaose; maltotriose; D-Mannose; D-Mannose 6-phosphate; mannotriose (beta-1,4); Melibiose; D-Methionine; L-methionine; L-methionine-R-sulfoxide; L-Methionine Sulfoxide; magnesium; Mn2+; D-Mannitol; Sodium; Nicotinate; Ammonium; nickel; NMN; O2; octadecanoate (n-C18:0); Ornithine; oxalate(2-); Lead; L-phenylalanine; Protoheme; hydrogenphosphate; (R)-Pantothenate; Diphosphate; Phenylpropanoate; L-proline; Putrescine; D-ribose; Riboflavin; Salicin; D-glucitol; L-serine; Siroheme; sulfate; Spermidine; Succinate; Sucrose; Thiamin; Trehalose; L-tryptophan; tetradecanoate (n-C14:0); L-tyrosine; uracil; L-valine; Xanthine; Zinc.

Genes: Aliivibrio_sp._A10_bc56__testmultiplegenomes.RAST.CDS.440, Aliivibrio_sp._A10_bc56__testmultiplegenomes.RAST.CDS.3699, Aliivibrio_sp._A10_bc56__testmultiplegenomes.RAST.CDS.451, Aliivibrio_sp._A10_bc56__testmultiplegenomes.RAST.CDS.2296, Aliivibrio_sp._A10_bc56__testmultiplegenomes.RAST.CDS.1081, Aliivibrio_sp._A10_bc56__testmultiplegenomes.RAST.CDS.176, Aliivibrio_sp._A10_bc56__testmultiplegenomes.RAST.CDS.703, Aliivibrio_sp._A10_bc56__testmultiplegenomes.RAST.CDS.4208, Aliivibrio_sp._A10_bc56__testmultiplegenomes.RAST.CDS.1084, Aliivibrio_sp._A10_bc56__testmultiplegenomes.RAST.CDS.1082, Aliivibrio_sp._A10_bc56__testmultiplegenomes.RAST.CDS.1831, Aliivibrio_sp._A10_bc56__testmultiplegenomes.RAST.CDS.223, Aliivibrio_sp._A10_bc56__testmultiplegenomes.RAST.CDS.764, Aliivibrio_sp._A10_bc56__testmultiplegenomes.RAST.CDS.2138, Aliivibrio_sp._A10_bc56__testmultiplegenomes.RAST.CDS.2137, Aliivibrio_sp._A10_bc56__testmultiplegenomes.RAST.CDS.116, Aliivibrio_sp._A10_bc56__testmultiplegenomes.RAST.CDS.1559, Aliivibrio_sp._A10_bc56__testmultiplegenomes.RAST.CDS.646, Aliivibrio_sp._A10_bc56__testmultiplegenomes.RAST.CDS.741, Aliivibrio_sp._A10_bc56__testmultiplegenomes.RAST.CDS.1293, Aliivibrio_sp._A10_bc56__testmultiplegenomes.RAST.CDS.1187, Aliivibrio_sp._A10_bc56__testmultiplegenomes.RAST.CDS.1077, Aliivibrio_sp._A10_bc56__testmultiplegenomes.RAST.CDS.2308, Aliivibrio_sp._A10_bc56__testmultiplegenomes.RAST.CDS.2307, Aliivibrio_sp._A10_bc56__testmultiplegenomes.RAST.CDS.2327, Aliivibrio_sp._A10_bc56__testmultiplegenomes.RAST.CDS.1306, Aliivibrio_sp._A10_bc56__testmultiplegenomes.RAST.CDS.1551, Aliivibrio_sp._A10_bc56__testmultiplegenomes.RAST.CDS.1305, Aliivibrio_sp._A10_bc56__testmultiplegenomes.RAST.CDS.1297, Aliivibrio_sp._A10_bc56__testmultiplegenomes.RAST.CDS.1292, Aliivibrio_sp._A10_bc56__testmultiplegenomes.RAST.CDS.1300, Aliivibrio_sp._A10_bc56__testmultiplegenomes.RAST.CDS.1527, Aliivibrio_sp._A10_bc56__testmultiplegenomes.RAST.CDS.1319, Aliivibrio_sp._A10_bc56__testmultiplegenomes.RAST.CDS.1429, Aliivibrio_sp._A10_bc56__testmultiplegenomes.RAST.CDS.805, Aliivibrio_sp._A10_bc56__testmultiplegenomes.RAST.CDS.1299, Aliivibrio_sp._A10_bc56__testmultiplegenomes.RAST.CDS.803, Aliivibrio_sp._A10_bc56__testmultiplegenomes.RAST.CDS.1303, Aliivibrio_sp._A10_bc56__testmultiplegenomes.RAST.CDS.1317, Aliivibrio_sp._A10_bc56__testmultiplegenomes.RAST.CDS.1302, Aliivibrio_sp._A10_bc56__testmultiplegenomes.RAST.CDS.1994, Aliivibrio_sp._A10_bc56__testmultiplegenomes.RAST.CDS.1308, Aliivibrio_sp._A10_bc56__testmultiplegenomes.RAST.CDS.1530, Aliivibrio_sp._A10_bc56__testmultiplegenomes.RAST.CDS.244, Aliivibrio_sp._A10_bc56__testmultiplegenomes.RAST.CDS.233, Aliivibrio_sp._A10_bc56__testmultiplegenomes.RAST.CDS.1617, Aliivibrio_sp._A10_bc56__testmultiplegenomes.RAST.CDS.763, Aliivibrio_sp._A10_bc56__testmultiplegenomes.RAST.CDS.1747, Aliivibrio_sp._A10_bc56__testmultiplegenomes.RAST.CDS.1289, Aliivibrio_sp._A10_bc56__testmultiplegenomes.RAST.CDS.2038, Aliivibrio_sp._A10_bc56__testmultiplegenomes.RAST.CDS.390, Aliivibrio_sp._A10_bc56__testmultiplegenomes.RAST.CDS.1314, Aliivibrio_sp._A10_bc56__testmultiplegenomes.RAST.CDS.1748, Aliivibrio_sp._A10_bc56__testmultiplegenomes.RAST.CDS.1040, Aliivibrio_sp._A10_bc56__testmultiplegenomes.RAST.CDS.1188, Aliivibrio_sp._A10_bc56__testmultiplegenomes.RAST.CDS.2326, Aliivibrio_sp._A10_bc56__testmultiplegenomes.RAST.CDS.1294, Aliivibrio_sp._A10_bc56__testmultiplegenomes.RAST.CDS.214, Aliivibrio_sp._A10_bc56__testmultiplegenomes.RAST.CDS.1336, Aliivibrio_sp._A10_bc56__testmultiplegenomes.RAST.CDS.802, Aliivibrio_sp._A10_bc56__testmultiplegenomes.RAST.CDS.1296, Aliivibrio_sp._A10_bc56__testmultiplegenomes.RAST.CDS.1917, Aliivibrio_sp._A10_bc56__testmultiplegenomes.RAST.CDS.917, Aliivibrio_sp._A10_bc56__testmultiplegenomes.RAST.CDS.1309, Aliivibrio_sp._A10_bc56__testmultiplegenomes.RAST.CDS.1295, Aliivibrio_sp._A10_bc56__testmultiplegenomes.RAST.CDS.777, Aliivibrio_sp._A10_bc56__testmultiplegenomes.RAST.CDS.2257, Aliivibrio_sp._A10_bc56__testmultiplegenomes.RAST.CDS.739, Aliivibrio_sp._A10_bc56__testmultiplegenomes.RAST.CDS.1310, Aliivibrio_sp._A10_bc56__testmultiplegenomes.RAST.CDS.1335, Aliivibrio_sp._A10_bc56__testmultiplegenomes.RAST.CDS.86, Aliivibrio_sp._A10_bc56__testmultiplegenomes.RAST.CDS.1430, Aliivibrio_sp._A10_bc56__testmultiplegenomes.RAST.CDS.1307, Aliivibrio_sp._A10_bc56__testmultiplegenomes.RAST.CDS.1312, Aliivibrio_sp._A10_bc56__testmultiplegenomes.RAST.CDS.919, Aliivibrio_sp._A10_bc56__testmultiplegenomes.RAST.CDS.1833, Aliivibrio_sp._A10_bc56__testmultiplegenomes.RAST.CDS.1301, Aliivibrio_sp._A10_bc56__testmultiplegenomes.RAST.CDS.1315, Aliivibrio_sp._A10_bc56__testmultiplegenomes.RAST.CDS.1087, Aliivibrio_sp._A10_bc56__testmultiplegenomes.RAST.CDS.1088, Aliivibrio_sp._A10_bc56__testmultiplegenomes.RAST.CDS.647, Aliivibrio_sp._A10_bc56__testmultiplegenomes.RAST.CDS.1316, Aliivibrio_sp._A10_bc56__testmultiplegenomes.RAST.CDS.603, Aliivibrio_sp._A10_bc56__testmultiplegenomes.RAST.CDS.1288, Aliivibrio_sp._A10_bc56__testmultiplegenomes.RAST.CDS.1690, Aliivibrio_sp._A10_bc56__testmultiplegenomes.RAST.CDS.1620, Aliivibrio_sp._A10_bc56__testmultiplegenomes.RAST.CDS.1304, Aliivibrio_sp._A10_bc56__testmultiplegenomes.RAST.CDS.1602, Aliivibrio_sp._A10_bc56__testmultiplegenomes.RAST.CDS.1298, Aliivibrio_sp._A10_bc56__testmultiplegenomes.RAST.CDS.466, Aliivibrio_sp._A10_bc56__testmultiplegenomes.RAST.CDS.2305, Aliivibrio_sp._A10_bc56__testmultiplegenomes.RAST.CDS.1311, Aliivibrio_sp._A10_bc56__testmultiplegenomes.RAST.CDS.449, Aliivibrio_sp._A10_bc56__testmultiplegenomes.RAST.CDS.1940, Aliivibrio_sp._A10_bc56__testmultiplegenomes.RAST.CDS.920, Aliivibrio_sp._A10_bc56__testmultiplegenomes.RAST.CDS.916, Aliivibrio_sp._A10_bc56__testmultiplegenomes.RAST.CDS.915, Aliivibrio_sp._A10_bc56__testmultiplegenomes.RAST.CDS.914, Aliivibrio_sp._A10_bc56__testmultiplegenomes.RAST.CDS.1547, Aliivibrio_sp._A10_bc56__testmultiplegenomes.RAST.CDS.1076, Aliivibrio_sp._A10_bc56__testmultiplegenomes.RAST.CDS.742, Aliivibrio_sp._A10_bc56__testmultiplegenomes.RAST.CDS.192, Aliivibrio_sp._A10_bc56__testmultiplegenomes.RAST.CDS.557, Aliivibrio_sp._A10_bc56__testmultiplegenomes.RAST.CDS.1318